A KEGG organism pathway
Organism: Halomonas campaniensis (Prokaryotes > Bacteria > other Gammaproteobacteria > Halomonas)
Genes are placed on KEGG's reference pathway by orthology. The organism may not use every step.

[Reaction sequence 1]
1. Sulfate => Adenylyl sulfate. ATP + Sulfate <=> Diphosphate + Adenylyl sulfate (R00529, EC 2.7.7.4). Catalysed by bifunctional enzyme CysN/CysC: FF32_18370; sulfate adenylyltransferase subunit 1: FF32_17980; sulfate adenylyltransferase subunit 2: FF32_17985, FF32_18375.
2. Adenylyl sulfate => 3'-Phosphoadenylyl sulfate. ATP + Adenylyl sulfate <=> ADP + 3'-Phosphoadenylyl sulfate (R00509, EC 2.7.1.25). Catalysed by bifunctional enzyme CysN/CysC: FF32_18370.
3. 3'-Phosphoadenylyl sulfate => Sulfite. Thioredoxin + 3'-Phosphoadenylyl sulfate <=> Thioredoxin disulfide + Sulfite + Adenosine 3',5'-bisphosphate (R02021, EC 1.8.4.8). Catalysed by phosphoadenosine phosphosulfate reductase: FF32_12080.
4. Sulfite => Hydrogen sulfide. Hydrogen sulfide + 3 NADP+ + 3 H2O <=> Sulfite + 3 NADPH + 3 H+ (R00858, EC 1.8.1.2). Catalysed by sulfite reductase (NADPH) hemoprotein beta-component: FF32_15140.

[Further reactions]
Thiosulfate => Tetrathionate. 2 Thiosulfate + 2 Ferricytochrome c <=> Tetrathionate + 2 Ferrocytochrome c (R00029, EC 1.8.2.2). Catalysed by thiosulfate dehydrogenase: FF32_18765.
Thiosulfate => Sulfate. Thiosulfate + 5 H2O + 8 Ferricytochrome c <=> 2 Sulfate + 8 Ferrocytochrome c + 10 H+ (R10151). Catalysed by sulfur-oxidizing protein SoxY: FF32_04140.
Links Tetrathionate and Thiosulfate. Tetrathionate + 2 e- <=> 2 Thiosulfate (R10150). Catalysed by tetrathionate reductase subunit A: FF32_00455; tetrathionate reductase subunit B: FF32_00445; tetrathionate reductase subunit C: FF32_00450.

The pathway described above: Sulfur cycle - Halomonas campaniensis
KEGG pathway hcs01320
Class: Pathway map
